Non-homologous end-joining - Mesorhizobium ciceri CC1192
KEGG pathway mcic03450
Organism: Mesorhizobium ciceri CC1192 (Prokaryotes > Bacteria > Alphaproteobacteria > Mesorhizobium)
Projected from a reference pathway through KEGG orthologs, so not all of it need apply to this organism.
Class: Genetic Information Processing > Replication and repair

## Genes
* A4R28_32880: Ku protein [K10979]
* A4R28_13645: Ku protein [K10979]
* A4R28_24495: Ku protein [K10979]
* A4R28_24490: DNA ligase [K01971; EC 6.5.1.1]
